Fatty acid biosynthesis in [Eubacterium] sp. 2789STDY5834909 (metagenomic species pangenome msp_0674)
Subsystem of Gut microbiome atlas model msp_0674, a genome-scale metabolic model of [Eubacterium] sp. 2789STDY5834909 (metagenomic species pangenome msp_0674). It holds 27 reactions.
The model file names no subsystems; reactions are grouped by the subsystem or pathway that their identifiers have in BiGG, VMH, KEGG or MetaCyc, so a group may be only a fragment of its pathway.

1. Acetyl-CoA:carbon-dioxide ligase (ADP-forming), EC 6.4.1.2
   ATP + Acetyl-CoA + H2CO3 <-> ADP + Phosphate + H+ + Malonyl-CoA  (cytosol)

2. malonyl-ACP:[acyl-carrier-protein] transferase, EC 2.3.1.0, 2.3.1.39, 2.3.1.85, 2.3.1.86
   Malonyl-CoA + ACP <-> CoA + Malonyl-acyl-carrierprotein-  (cytosol)

3. Octanoyl-[acyl-carrier protein]:malonyl-[acyl-carrier-protein], EC 2.3.1.41, 2.3.1.85, 2.3.1.86, 2.3.1.179, 2.3.1.180
   H+ + Octanoyl-ACP + Malonyl-acyl-carrierprotein- -> CO2 + 3-oxodecanoyl-acp + ACP  (cytosol)

4. (3R)-3-Hydroxydecanoyl-[acyl-carrier-protein]:NADP+ oxidoreductase, EC 1.1.1.100, 2.3.1.85, 2.3.1.86
   NADPH + H+ + 3-oxodecanoyl-acp -> NADP + (R)-3-Hydroxydecanoyl-[acyl-carrier protein]  (cytosol)

5. Tetradecanoyl-[acyl-carrier protein]:malonyl-[acyl-carrier-protein], EC 2.3.1.41, 2.3.1.85, 2.3.1.86, 2.3.1.179, 2.3.1.180
   H+ + Myristoyl-ACP + Malonyl-acyl-carrierprotein- -> CO2 + 3-oxohexadecanoyl-acp + ACP  (cytosol)

6. (3R)-3-Hydroxypalmitoyl-[acyl-carrier-protein]:NADP+ oxidoreductase, EC 1.1.1.100, 2.3.1.85, 2.3.1.86
   NADPH + H+ + 3-oxohexadecanoyl-acp -> NADP + R-3-hydroxypalmitoyl-acyl-carrierprotein-  (cytosol)

7. dodecanoyl-[acyl-carrier-protein]:malonyl-[acyl-carrier-protein], EC 2.3.1.41, 2.3.1.85, 2.3.1.86, 2.3.1.179, 2.3.1.180
   H+ + Dodecanoyl-ACP + Malonyl-acyl-carrierprotein- -> CO2 + 3-oxotetradecanoyl-acp + ACP  (cytosol)

8. (3R)-3-Hydroxytetradecanoyl-[acyl-carrier-protein]:NADP+, EC 1.1.1.100, 2.3.1.85, 2.3.1.86
   NADPH + H+ + 3-oxotetradecanoyl-acp -> NADP + HMA  (cytosol)

9. butyryl-[acyl-carrier protein]:malonyl-[acyl-carrier-protein], EC 2.3.1.41, 2.3.1.85, 2.3.1.86, 2.3.1.179, 2.3.1.180
   H+ + Butyryl-ACP + Malonyl-acyl-carrierprotein- -> CO2 + 3-Oxohexanoyl-[acp] + ACP  (cytosol)

10. (3R)-3-Hydroxyhexanoyl-[acyl-carrier-protein]:NADP+ oxidoreductase, EC 1.1.1.100, 2.3.1.85, 2.3.1.86
   NADPH + H+ + 3-Oxohexanoyl-[acp] -> NADP + D-3-Hydroxyhexanoyl-[acp]  (cytosol)

11. Acyl-[acyl-carrier-protein]:malonyl-[acyl-carrier-protein], EC 2.3.1.41, 2.3.1.85, 2.3.1.86, 2.3.1.179, 2.3.1.180
   H+ + Malonyl-acyl-carrierprotein- + Acetyl-ACP -> CO2 + Acetoacetyl-ACP + ACP  (cytosol)

12. (3R)-3-Hydroxybutanoyl-[acyl-carrier protein]:NADP+ oxidoreductase, EC 1.1.1.100, 2.3.1.85, 2.3.1.86
   NADP + (R)-3-Hydroxybutanoyl-[acyl-carrier protein] <-> NADPH + H+ + Acetoacetyl-ACP  (cytosol)

13. Decanoyl-[acyl-carrier protein]:malonyl-[acyl-carrier-protein], EC 2.3.1.41, 2.3.1.85, 2.3.1.86, 2.3.1.179, 2.3.1.180
   H+ + Decanoyl-ACP + Malonyl-acyl-carrierprotein- -> CO2 + 3-oxododecanoyl-acp + ACP  (cytosol)

14. (3R)-3-Hydroxydodecanoyl-[acyl-carrier-protein]:NADP+ oxidoreductase, EC 1.1.1.100, 2.3.1.85, 2.3.1.86
   NADPH + H+ + 3-oxododecanoyl-acp -> NADP + D-3-Hydroxydodecanoyl-[acp]  (cytosol)

15. hexanoyl-[acyl-carrier protein]:malonyl-[acyl-carrier-protein], EC 2.3.1.41, 2.3.1.85, 2.3.1.86, 2.3.1.179, 2.3.1.180
   H+ + Hexanoyl-ACP + Malonyl-acyl-carrierprotein- -> CO2 + 3-oxooctanoyl-acp + ACP  (cytosol)

16. (3R)-3-Hydroxyoctanoyl-[acyl-carrier-protein]:NADP+ oxidoreductase, EC 1.1.1.100, 2.3.1.85, 2.3.1.86
   NADPH + H+ + 3-oxooctanoyl-acp -> NADP + (R)-3-Hydroxyoctanoyl-[acyl-carrier protein]  (cytosol)

17. Butyryl-[acyl-carrier protein]:malonyl-CoA, EC 1.3.1.9, 2.3.1.86
   NADH + H+ + But-2-enoyl-[acyl-carrier protein] -> NAD + Butyryl-ACP  (cytosol)

18. Tetradecanoyl-[acyl-carrier protein]:malonyl-CoA, EC 1.3.1.9, 2.3.1.86
   NADH + H+ + (2E)-Tetradecenoyl-[acp] -> NAD + Myristoyl-ACP  (cytosol)

19. Dodecanoyl-[acyl-carrier protein]:malonyl-CoA, EC 1.3.1.9, 2.3.1.86
   NADH + H+ + (2E)-Dodecenoyl-[acp] -> NAD + Dodecanoyl-ACP  (cytosol)

20. Dodecanoyl-[acyl-carrier-protein] hydrolase, EC 3.1.2.21, 3.1.2.14
   H2O + Dodecanoyl-ACP -> H+ + ddca + ACP  (cytosol)

21. Octanoyl-[acyl-carrier protein]:malonyl-CoA, EC 1.3.1.9, 2.3.1.86
   NADH + H+ + (2E)-Octenoyl-[acp] -> NAD + Octanoyl-ACP  (cytosol)

22. fatty-acyl-ACP hydrolase, EC 3.1.2.14, 3.1.2.-
   H2O + Octanoyl-ACP -> H+ + octanoate + ACP  (cytosol)

23. Hexanoyl-[acyl-carrier protein]:malonyl-CoA, EC 1.3.1.9, 2.3.1.86
   NADH + H+ + (2E)-Hexenoyl-[acp] -> NAD + Hexanoyl-ACP  (cytosol)

24. Decanoyl-[acyl-carrier protein]:malonyl-CoA, EC 1.3.1.9, 2.3.1.86
   NADH + H+ + (2E)-Decenoyl-[acp] -> NAD + Decanoyl-ACP  (cytosol)

25. fatty-acyl-ACP hydrolase, EC 3.1.2.14, 3.1.2.-
   H2O + Decanoyl-ACP -> H+ + Decanoate + ACP  (cytosol)

26. Hexadecanoyl-[acyl-carrier protein]:malonyl-CoA, EC 1.3.1.9, 2.3.1.86
   NADH + H+ + (2E)-Hexadecenoyl-[acp] -> NAD + hexadecanoyl-acp  (cytosol)

27. 3oxoacyl-acp reductase (c18:0), EC 1.1.1.100
   NADPH + H+ + 3-Oxostearoyl-[acp] -> NADP + 3-Hydroxystearoyl-[acp]  (cytosol)